A KEGG organism pathway
Organism: Shewanella sp. H8 (Prokaryotes > Bacteria > other Gammaproteobacteria > Shewanella)
Derived from the reference map by orthology, which does not show that the pathway is active here.

[Reaction sequence 1]
Step 1: beta-D-Glucose 6-phosphate => D-Glucono-1,5-lactone 6-phosphate. beta-D-Glucose 6-phosphate + NADP+ <=> D-Glucono-1,5-lactone 6-phosphate + NADPH + H+ (R02736, EC 1.1.1.363, 1.1.1.49). Catalysed by glucose-6-phosphate 1-dehydrogenase: zwf (ABIS04_10025). Alternatively: beta-D-Glucose 6-phosphate + NAD+ <=> D-Glucono-1,5-lactone 6-phosphate + NADH + H+ (R10907, EC 1.1.1.363). Catalysed by glucose-6-phosphate 1-dehydrogenase: zwf.
Step 2: D-Glucono-1,5-lactone 6-phosphate => 6-Phospho-D-gluconate. D-Glucono-1,5-lactone 6-phosphate + H2O <=> 6-Phospho-D-gluconate (R02035, EC 3.1.1.31). Catalysed by 6-phosphogluconolactonase: pgl (ABIS04_10020).
Step 3: 6-Phospho-D-gluconate => D-Ribulose 5-phosphate. 6-Phospho-D-gluconate + NADP+ <=> D-Ribulose 5-phosphate + CO2 + NADPH + H+ (R01528, EC 1.1.1.44). Catalysed by 6-phosphogluconate dehydrogenase: gndA (ABIS04_05820). Alternatively: 6-Phospho-D-gluconate + NAD+ <=> D-Ribulose 5-phosphate + CO2 + NADH + H+ (R10221, EC 1.1.1.343). Catalysed by 6-phosphogluconate dehydrogenase: gndA.
Step 4: D-Ribulose 5-phosphate <=> D-Xylulose 5-phosphate (R01529, EC 5.1.3.1). Catalysed by ribulose-phosphate 3-epimerase: rpe (ABIS04_01725).
Step 5: From the product of step 3: D-Ribulose 5-phosphate <=> D-Ribose 5-phosphate. D-Ribose 5-phosphate <=> D-Ribulose 5-phosphate (R01056, EC 5.3.1.6). Catalysed by ribose 5-phosphate isomerase A: rpiA (ABIS04_14890).
Step 6: D-Ribose 5-phosphate + D-Xylulose 5-phosphate <=> Sedoheptulose 7-phosphate + D-Glyceraldehyde 3-phosphate. Sedoheptulose 7-phosphate + D-Glyceraldehyde 3-phosphate <=> D-Ribose 5-phosphate + D-Xylulose 5-phosphate (R01641, EC 2.2.1.1). Catalysed by transketolase: tkt (ABIS04_15495).
Step 7: Sedoheptulose 7-phosphate + D-Glyceraldehyde 3-phosphate <=> D-Erythrose 4-phosphate + D-Fructose 6-phosphate (R08575, EC 2.2.1.2). Catalysed by transaldolase: tal (ABIS04_04995).
Step 8: D-Erythrose 4-phosphate + D-Xylulose 5-phosphate <=> D-Fructose 6-phosphate + D-Glyceraldehyde 3-phosphate. D-Fructose 6-phosphate + D-Glyceraldehyde 3-phosphate <=> D-Erythrose 4-phosphate + D-Xylulose 5-phosphate (R01067, EC 2.2.1.1). Catalysed by transketolase: tkt.
Step 9: D-Fructose 6-phosphate <=> alpha-D-Glucose 6-phosphate. alpha-D-Glucose 6-phosphate <=> D-Fructose 6-phosphate (R13199, EC 5.3.1.9). Catalysed by glucose-6-phosphate isomerase: pgi (ABIS04_04990).
Step 10: alpha-D-Glucose 6-phosphate <=> beta-D-Glucose 6-phosphate (R02739, EC 5.3.1.9). Catalysed by glucose-6-phosphate isomerase: pgi.

[Reaction sequence 2]
Step 1: Acetyl-CoA + Oxaloacetate <=> Citrate. Citrate + CoA <=> Acetyl-CoA + H2O + Oxaloacetate (R00351, EC 2.3.3.1, 2.3.3.5). Catalysed by citrate synthase: ABIS04_11180; 2-methylcitrate synthase: prpC (ABIS04_10200).
Step 2: Citrate => Isocitrate. Citrate <=> cis-Aconitate + H2O (R01325, EC 4.2.1.3). Catalysed by aconitate hydratase 2 / 2-methylisocitrate dehydratase: acnB (ABIS04_18105); aconitate hydratase A / 2-methylisocitrate dehydratase: acnA (ABIS04_01010). Then: Isocitrate <=> cis-Aconitate + H2O (R01900, EC 4.2.1.3). Catalysed by aconitate hydratase 2 / 2-methylisocitrate dehydratase: acnB; aconitate hydratase A / 2-methylisocitrate dehydratase: acnA. Alternatively: Citrate <=> Isocitrate (R01324, EC 4.2.1.3). Catalysed by aconitate hydratase 2 / 2-methylisocitrate dehydratase: acnB; aconitate hydratase A / 2-methylisocitrate dehydratase: acnA.
Step 3: Isocitrate => 2-Oxoglutarate. Isocitrate + NADP+ <=> Oxalosuccinate + NADPH + H+ (R01899, EC 1.1.1.42). Catalysed by isocitrate dehydrogenase: ABIS04_10765. Then: Oxalosuccinate <=> 2-Oxoglutarate + CO2 (R00268, EC 1.1.1.42). Catalysed by isocitrate dehydrogenase: ABIS04_10765. Alternatively: Isocitrate + NADP+ <=> 2-Oxoglutarate + CO2 + NADPH + H+ (R00267, EC 1.1.1.42). Catalysed by isocitrate dehydrogenase: ABIS04_10765. Alternatively: Isocitrate + NAD+ <=> 2-Oxoglutarate + CO2 + NADH + H+ (R00709, EC 1.1.1.41). Catalysed by isocitrate dehydrogenase (NAD+): ABIS04_05600.
Step 4: 2-Oxoglutarate + Enzyme N6-(lipoyl)lysine => [Dihydrolipoyllysine-residue succinyltransferase] S-succinyldihydrolipoyllysine. 2-Oxoglutarate + Thiamin diphosphate <=> 3-Carboxy-1-hydroxypropyl-ThPP + CO2 (R00621, EC 1.2.4.2). Catalysed by 2-oxoglutarate dehydrogenase E1 component: sucA (ABIS04_11155). Then: 3-Carboxy-1-hydroxypropyl-ThPP + Enzyme N6-(lipoyl)lysine <=> [Dihydrolipoyllysine-residue succinyltransferase] S-succinyldihydrolipoyllysine + Thiamin diphosphate (R03316, EC 1.2.4.2). Catalysed by 2-oxoglutarate dehydrogenase E1 component: sucA. Alternatively: 2-Oxoglutarate + Enzyme N6-(lipoyl)lysine <=> [Dihydrolipoyllysine-residue succinyltransferase] S-succinyldihydrolipoyllysine + CO2 (R01700, EC 1.2.4.2). Catalysed by 2-oxoglutarate dehydrogenase E1 component: sucA.
Step 5: [Dihydrolipoyllysine-residue succinyltransferase] S-succinyldihydrolipoyllysine => Succinyl-CoA + Enzyme N6-(dihydrolipoyl)lysine. Succinyl-CoA + Enzyme N6-(dihydrolipoyl)lysine <=> CoA + [Dihydrolipoyllysine-residue succinyltransferase] S-succinyldihydrolipoyllysine (R02570, EC 2.3.1.61). Catalysed by 2-oxoglutarate dehydrogenase E2 component (dihydrolipoamide succinyltransferase): odhB (ABIS04_11150).
Step 6: Enzyme N6-(dihydrolipoyl)lysine => Enzyme N6-(lipoyl)lysine. Enzyme N6-(dihydrolipoyl)lysine + NAD+ <=> Enzyme N6-(lipoyl)lysine + NADH + H+ (R07618, EC 1.8.1.4). Catalysed by dihydrolipoyl dehydrogenase: lpdA (ABIS04_18125).
Step 7: Succinyl-CoA <=> Succinate. ATP + Succinate + CoA <=> ADP + Orthophosphate + Succinyl-CoA (R00405, EC 6.2.1.5). Catalysed by succinyl-CoA synthetase alpha subunit: sucD (ABIS04_11140); succinyl-CoA synthetase beta subunit: sucC (ABIS04_11145).
Step 8: Succinate <=> Fumarate. Quinone + Succinate <=> Hydroquinone + Fumarate (R02164, EC 1.3.5.1). Catalysed by succinate dehydrogenase flavoprotein subunit: sdhA (ABIS04_11165); succinate dehydrogenase iron-sulfur subunit: ABIS04_11160; succinate dehydrogenase cytochrome b subunit: sdhC (ABIS04_11175); succinate dehydrogenase membrane anchor subunit: sdhD (ABIS04_11170).
Step 9: Fumarate <=> (S)-Malate. (S)-Malate <=> Fumarate + H2O (R01082, EC 4.2.1.2). Catalysed by fumarate hydratase, class I: ABIS04_08780; fumarate hydratase, class II: ABIS04_01005.
Step 10: (S)-Malate <=> Oxaloacetate. (S)-Malate + NAD+ <=> Oxaloacetate + NADH + H+ (R00342, EC 1.1.1.37). Catalysed by malate dehydrogenase: mdh (ABIS04_03390).

[Reaction sequence 3]
Step 1: Glycerone phosphate <=> D-Glyceraldehyde 3-phosphate. D-Glyceraldehyde 3-phosphate <=> Glycerone phosphate (R01015, EC 5.3.1.1). Catalysed by triosephosphate isomerase (TIM): tpiA (ABIS04_14260).
Step 2: D-Glyceraldehyde 3-phosphate <=> 3-Phospho-D-glyceroyl phosphate. D-Glyceraldehyde 3-phosphate + Orthophosphate + NAD+ <=> 3-Phospho-D-glyceroyl phosphate + NADH + H+ (R01061, EC 1.2.1.12). Catalysed by glyceraldehyde 3-phosphate dehydrogenase (phosphorylating): ABIS04_09795, gap (ABIS04_09805).
Step 3: 3-Phospho-D-glyceroyl phosphate <=> 3-Phospho-D-glycerate. ATP + 3-Phospho-D-glycerate <=> ADP + 3-Phospho-D-glyceroyl phosphate (R01512, EC 2.7.2.3). Catalysed by phosphoglycerate kinase: ABIS04_15485.
Step 4: 3-Phospho-D-glycerate <=> 2-Phospho-D-glycerate. 2-Phospho-D-glycerate <=> 3-Phospho-D-glycerate (R01518, EC 5.4.2.12). Catalysed by 2,3-bisphosphoglycerate-independent phosphoglycerate mutase: gpmM (ABIS04_18850).
Step 5: 2-Phospho-D-glycerate <=> Phosphoenolpyruvate. 2-Phospho-D-glycerate <=> Phosphoenolpyruvate + H2O (R00658, EC 4.2.1.11). Catalysed by enolase 1/2/3: eno (ABIS04_07690), eno (ABIS04_13955).
Step 6: Phosphoenolpyruvate => Pyruvate. ATP + Pyruvate <=> ADP + Phosphoenolpyruvate (R00200, EC 2.7.1.40). Catalysed by pyruvate kinase: pyk (ABIS04_10035).

[Reaction sequence 4]
Step 1: Oxaloacetate + Propanoyl-CoA <=> 2-Methylcitrate. 2-Methylcitrate + CoA <=> Propanoyl-CoA + Oxaloacetate + H2O (R00931, EC 2.3.3.5). Catalysed by 2-methylcitrate synthase: prpC.
Step 2: 2-Methylcitrate => 2-Methyl-trans-aconitate. 2-Methylcitrate <=> 2-Methyl-trans-aconitate + H2O (R11263, EC 4.2.1.117). Catalysed by 2-methylcitrate dehydratase (2-methyl-trans-aconitate forming): acnD (ABIS04_10195).
Step 3: 2-Methyl-trans-aconitate <=> (Z)-But-2-ene-1,2,3-tricarboxylate (R11264, EC 5.3.3.-). Catalysed by 2-methylaconitate isomerase: prpF (ABIS04_10190).
Step 4: (Z)-But-2-ene-1,2,3-tricarboxylate <=> (2S,3R)-3-Hydroxybutane-1,2,3-tricarboxylate. (2S,3R)-3-Hydroxybutane-1,2,3-tricarboxylate <=> (Z)-But-2-ene-1,2,3-tricarboxylate + H2O (R04425, EC 4.2.1.99). Catalysed by aconitate hydratase 2 / 2-methylisocitrate dehydratase: acnB; aconitate hydratase A / 2-methylisocitrate dehydratase: acnA.
Step 5: (2S,3R)-3-Hydroxybutane-1,2,3-tricarboxylate <=> Succinate. (2S,3R)-3-Hydroxybutane-1,2,3-tricarboxylate <=> Pyruvate + Succinate (R00409, EC 4.1.3.30). Catalysed by isocitrate/methylisocitrate lyase: ABIS04_03540, aceA (ABIS04_13670); methylisocitrate lyase: prpB (ABIS04_10205).
Step 6: Succinate <=> Fumarate. Reaction R02164 (sdhA, ABIS04_11160, sdhC, sdhD), as in step 8 of reaction sequence 2.
Step 7: Fumarate <=> (S)-Malate. Reaction R01082 (ABIS04_08780, ABIS04_01005), as in step 9 of reaction sequence 2.
Step 8: (S)-Malate <=> Oxaloacetate. Reaction R00342 (mdh), as in step 10 of reaction sequence 2.

[Reaction sequence 5]
Step 1: Acetyl-CoA + Oxaloacetate <=> Citrate. Reaction R00351 (ABIS04_11180, prpC), as in step 1 of reaction sequence 2.
Step 2: Citrate => cis-Aconitate. Reaction R01325 (acnB, acnA), as in step 2 of reaction sequence 2.
Step 3: cis-Aconitate => Isocitrate. Reaction R01900 (acnB, acnA), as in step 2 of reaction sequence 2.
Step 4: Isocitrate => Glyoxylate. Isocitrate <=> Succinate + Glyoxylate (R00479, EC 4.1.3.1). Catalysed by isocitrate/methylisocitrate lyase: ABIS04_03540, aceA.
Step 5: Acetyl-CoA + Glyoxylate <=> (S)-Malate. (S)-Malate + CoA <=> Acetyl-CoA + H2O + Glyoxylate (R00472, EC 2.3.3.9). Catalysed by malate synthase: ABIS04_03550, aceB (ABIS04_13675).
Step 6: (S)-Malate <=> Oxaloacetate. Reaction R00342 (mdh), as in step 10 of reaction sequence 2.

[Reaction sequence 6]
Step 1: beta-D-Glucose 6-phosphate => D-Glucono-1,5-lactone 6-phosphate. Reaction R02736 (zwf), as in step 1 of reaction sequence 1.
Step 2: D-Glucono-1,5-lactone 6-phosphate => 6-Phospho-D-gluconate. Reaction R02035 (pgl), as in step 2 of reaction sequence 1.
Step 3: 6-Phospho-D-gluconate => 2-Dehydro-3-deoxy-6-phospho-D-gluconate. 6-Phospho-D-gluconate <=> 2-Dehydro-3-deoxy-6-phospho-D-gluconate + H2O (R02036, EC 4.2.1.12). Catalysed by phosphogluconate dehydratase: edd (ABIS04_10015).
Step 4: 2-Dehydro-3-deoxy-6-phospho-D-gluconate <=> D-Glyceraldehyde 3-phosphate + Pyruvate (R05605, EC 4.1.2.14). Catalysed by 2-dehydro-3-deoxyphosphogluconate aldolase / (4S)-4-hydroxy-2-oxoglutarate aldolase: ABIS04_10010.

[Reaction sequence 7]
Step 1: Glycine + Lipoylprotein <=> [Protein]-S8-aminomethyldihydrolipoyllysine + CO2 (R03425, EC 1.4.4.2). Catalysed by glycine cleavage system P protein (glycine dehydrogenase): gcvP (ABIS04_03480).
Step 2: [Protein]-S8-aminomethyldihydrolipoyllysine + Tetrahydrofolate <=> Dihydrolipoylprotein + 5,10-Methylenetetrahydrofolate + Ammonia (R04125, EC 2.1.2.10). Catalysed by glycine cleavage system T protein (aminomethyltransferase): gcvT (ABIS04_03470).
Step 3: Dihydrolipoylprotein => Lipoylprotein. Dihydrolipoylprotein + NAD+ <=> Lipoylprotein + NADH + H+ (R03815, EC 1.8.1.4). Catalysed by dihydrolipoyl dehydrogenase: lpdA.
Step 4: From the substrate of step 2: Glycine + Tetrahydrofolate => Ammonia + 5,10-Methylenetetrahydrofolate. Glycine + Tetrahydrofolate + NAD+ <=> 5,10-Methylenetetrahydrofolate + Ammonia + CO2 + NADH + H+ (R01221, EC 1.4.1.27). Catalysed by glycine cleavage system P protein (glycine dehydrogenase): gcvP; dihydrolipoyl dehydrogenase: lpdA; glycine cleavage system T protein (aminomethyltransferase): gcvT; glycine cleavage system H protein: gcvH (ABIS04_03475).

[Reaction sequence 8]
Step 1: 3-Phospho-D-glycerate => 3-Phosphonooxypyruvate. 3-Phospho-D-glycerate + NAD+ <=> 3-Phosphonooxypyruvate + NADH + H+ (R01513, EC 1.1.1.95). Catalysed by D-3-phosphoglycerate dehydrogenase / 2-oxoglutarate reductase: serA (ABIS04_02720).
Step 2: 3-Phosphonooxypyruvate => O-Phospho-L-serine. O-Phospho-L-serine + 2-Oxoglutarate <=> 3-Phosphonooxypyruvate + L-Glutamate (R04173, EC 2.6.1.52). Catalysed by phosphoserine aminotransferase: serC (ABIS04_08915).
Step 3: O-Phospho-L-serine => L-Serine. O-Phospho-L-serine + H2O <=> L-Serine + Orthophosphate (R00582, EC 3.1.3.3). Catalysed by phosphoserine phosphatase: serB (ABIS04_14150).

[Reaction sequence 9]
Step 1: L-Serine => O-Acetyl-L-serine. L-Serine + Acetyl-CoA <=> O-Acetyl-L-serine + CoA (R00586, EC 2.3.1.30). Catalysed by serine O-acetyltransferase: cysE (ABIS04_07335).
Step 2: O-Acetyl-L-serine + Hydrogen sulfide => L-Cysteine. O-Acetyl-L-serine + Hydrogen sulfide <=> L-Cysteine + Acetate (R00897, EC 2.5.1.47). Catalysed by cysteine synthase: cysK (ABIS04_07050), ABIS04_10095.

[Reaction sequence 10]
Step 1: Acetyl-CoA <=> Acetyl phosphate. Acetyl-CoA + Orthophosphate <=> CoA + Acetyl phosphate (R00230, EC 2.3.1.8). Catalysed by phosphate acetyltransferase: pta (ABIS04_07020).
Step 2: Acetyl phosphate <=> Acetate. ATP + Acetate <=> ADP + Acetyl phosphate (R00315, EC 2.7.2.1). Catalysed by acetate kinase: ackA (ABIS04_07025).

[Reaction sequence 11 (genes listed for only part of it)]
Step 1: CO2 + D-Ribulose 1,5-bisphosphate => 3-Phospho-D-glycerate. Reaction R00024. No gene is listed for this step.
Step 2: 3-Phospho-D-glycerate <=> 3-Phospho-D-glyceroyl phosphate. Reaction R01512 (ABIS04_15485), as in step 3 of reaction sequence 3.
Step 3: 3-Phospho-D-glyceroyl phosphate <=> D-Glyceraldehyde 3-phosphate. Reaction R01061 (ABIS04_09795, gap), as in step 2 of reaction sequence 3.
Step 4: D-Glyceraldehyde 3-phosphate <=> Glycerone phosphate. Reaction R01015 (tpiA), as in step 1 of reaction sequence 3.
Step 5: D-Glyceraldehyde 3-phosphate + Glycerone phosphate <=> D-Fructose 1,6-bisphosphate. D-Fructose 1,6-bisphosphate <=> Glycerone phosphate + D-Glyceraldehyde 3-phosphate (R01068, EC 4.1.2.13). Catalysed by fructose-bisphosphate aldolase, class II: fba (ABIS04_15480).
Step 6: D-Fructose 1,6-bisphosphate => D-Fructose 6-phosphate. D-Fructose 1,6-bisphosphate + H2O <=> D-Fructose 6-phosphate + Orthophosphate (R00762, EC 3.1.3.11). Catalysed by fructose-1,6-bisphosphatase I: ABIS04_02540.
Step 7: D-Fructose 6-phosphate + D-Glyceraldehyde 3-phosphate <=> D-Erythrose 4-phosphate + D-Xylulose 5-phosphate. Reaction R01067 (tkt), as in step 8 of reaction sequence 1.
Step 8: D-Erythrose 4-phosphate + Glycerone phosphate => Sedoheptulose 1,7-bisphosphate. Sedoheptulose 1,7-bisphosphate <=> Glycerone phosphate + D-Erythrose 4-phosphate (R01829, EC 4.1.2.13). Catalysed by fructose-bisphosphate aldolase, class II: fba.
Step 9: From the product of step 7: D-Erythrose 4-phosphate + D-Fructose 6-phosphate <=> Sedoheptulose 7-phosphate + D-Glyceraldehyde 3-phosphate. Reaction R08575 (tal), as in step 7 of reaction sequence 1.
Step 10: From the product of step 8: Sedoheptulose 1,7-bisphosphate => Sedoheptulose 7-phosphate. Reaction R01845. No gene is listed for this step.
Step 11: Sedoheptulose 7-phosphate + D-Glyceraldehyde 3-phosphate <=> D-Ribose 5-phosphate + D-Xylulose 5-phosphate. Reaction R01641 (tkt), as in step 6 of reaction sequence 1.
Step 12: D-Ribose 5-phosphate <=> D-Ribulose 5-phosphate. Reaction R01056 (rpiA), as in step 5 of reaction sequence 1.
Step 13: From the product of step 11: D-Xylulose 5-phosphate <=> D-Ribulose 5-phosphate. Reaction R01529 (rpe), as in step 4 of reaction sequence 1.
Step 14: D-Ribulose 5-phosphate => D-Ribulose 1,5-bisphosphate. ATP + D-Ribulose 5-phosphate <=> ADP + D-Ribulose 1,5-bisphosphate (R01523, EC 2.7.1.19). Catalysed by phosphoribulokinase: ABIS04_15910.

[Reaction sequence 12 (genes listed for only part of it)]
Step 1: D-Ribulose 1,5-bisphosphate => 2-Phosphoglycolate + 3-Phospho-D-glycerate. Reaction R03140. No gene is listed for this step.
Step 2: 2-Phosphoglycolate => Glycolate. Reaction R01334. No gene is listed for this step.
Step 3: Glycolate + Oxygen => Glyoxylate + Hydrogen peroxide. Reaction R00475. No gene is listed for this step.
Step 4: Hydrogen peroxide => Oxygen. 2 Hydrogen peroxide <=> Oxygen + 2 H2O (R00009, EC 1.11.1.6). Catalysed by catalase: katB (ABIS04_02745).
Step 5: From the product of step 3: Glyoxylate + L-Glutamate => 2-Oxoglutarate + Glycine. Glycine + 2-Oxoglutarate <=> Glyoxylate + L-Glutamate (R00372, EC 2.6.1.44). Catalysed by alanine-glyoxylate transaminase / serine-glyoxylate transaminase / serine-pyruvate transaminase: ABIS04_01950.
Alternative to step 5: Glyoxylate => Glycine. L-Alanine + Glyoxylate <=> Pyruvate + Glycine (R00369, EC 2.6.1.44). Catalysed by alanine-glyoxylate transaminase / serine-glyoxylate transaminase / serine-pyruvate transaminase: ABIS04_01950.
Step 6: Glycine => L-Serine. 5,10-Methylenetetrahydrofolate + Glycine + H2O <=> Tetrahydrofolate + L-Serine (R00945, EC 2.1.2.1). Catalysed by glycine hydroxymethyltransferase: glyA (ABIS04_14050).
Step 7: L-Serine + Glyoxylate <=> Hydroxypyruvate + Glycine (R00588, EC 2.6.1.45). Catalysed by alanine-glyoxylate transaminase / serine-glyoxylate transaminase / serine-pyruvate transaminase: ABIS04_01950.
Step 8: Hydroxypyruvate => D-Glycerate. D-Glycerate + NAD+ <=> Hydroxypyruvate + NADH + H+ (R01388, EC 1.1.1.29). Catalysed by glycerate dehydrogenase: ABIS04_04180.
Step 9: D-Glycerate => 3-Phospho-D-glycerate. Reaction R01514. No gene is listed for this step.
Step 10: From the product of step 7: Glycine => Ammonia. Reaction R01221 (gcvP, lpdA, gcvT, gcvH), as in step 4 of reaction sequence 7.

[Reaction sequence 13 (genes listed for only part of it)]
Step 1: Phosphoenolpyruvate => Oxaloacetate. Orthophosphate + Oxaloacetate <=> H2O + Phosphoenolpyruvate + CO2 (R00345, EC 4.1.1.31). Catalysed by phosphoenolpyruvate carboxylase: ppc (ABIS04_00800).
Step 2: Oxaloacetate <=> L-Aspartate. Reaction R00355. No gene is listed for this step.
Step 3: L-Aspartate <=> Oxaloacetate. Reaction R00355. No gene is listed for this step.
Step 4: Oxaloacetate => Phosphoenolpyruvate. ATP + Oxaloacetate <=> ADP + Phosphoenolpyruvate + CO2 (R00341, EC 4.1.1.49). Catalysed by phosphoenolpyruvate carboxykinase (ATP): ABIS04_18365.

[Further reactions]
3-Hydroxypropionyl-CoA => Propenoyl-CoA. 3-Hydroxypropionyl-CoA <=> Propenoyl-CoA + H2O (R03045, EC 4.2.1.17). Catalysed by 3-hydroxyacyl-CoA dehydrogenase / enoyl-CoA hydratase / 3-hydroxybutyryl-CoA epimerase: fadJ (ABIS04_06145); 3-hydroxyacyl-CoA dehydrogenase / enoyl-CoA hydratase / 3-hydroxybutyryl-CoA epimerase / enoyl-CoA isomerase: fadB (ABIS04_00065).
Crotonoyl-CoA <=> (S)-3-Hydroxybutanoyl-CoA. (S)-3-Hydroxybutanoyl-CoA <=> Crotonoyl-CoA + H2O (R03026, EC 4.2.1.17). Catalysed by 3-hydroxyacyl-CoA dehydrogenase / enoyl-CoA hydratase / 3-hydroxybutyryl-CoA epimerase: fadJ; 3-hydroxyacyl-CoA dehydrogenase / enoyl-CoA hydratase / 3-hydroxybutyryl-CoA epimerase / enoyl-CoA isomerase: fadB.
(S)-3-Hydroxybutanoyl-CoA <=> Acetoacetyl-CoA. (S)-3-Hydroxybutanoyl-CoA + NAD+ <=> Acetoacetyl-CoA + NADH + H+ (R01975, EC 1.1.1.35). Catalysed by 3-hydroxyacyl-CoA dehydrogenase / enoyl-CoA hydratase / 3-hydroxybutyryl-CoA epimerase: fadJ; 3-hydroxyacyl-CoA dehydrogenase / enoyl-CoA hydratase / 3-hydroxybutyryl-CoA epimerase / enoyl-CoA isomerase: fadB.
Acetoacetyl-CoA <=> Acetyl-CoA. 2 Acetyl-CoA <=> CoA + Acetoacetyl-CoA (R00238, EC 2.3.1.9). Catalysed by acetyl-CoA C-acetyltransferase: ABIS04_12400.
Pyruvate => Phosphoenolpyruvate. ATP + Pyruvate + H2O <=> AMP + Phosphoenolpyruvate + Orthophosphate (R00199, EC 2.7.9.2). Catalysed by pyruvate, water dikinase: ppsA (ABIS04_10920).
(S)-Malate <=> Pyruvate. (S)-Malate + NAD+ <=> Pyruvate + CO2 + NADH + H+ (R00214, EC 1.1.1.38). Catalysed by malate dehydrogenase (oxaloacetate-decarboxylating): ABIS04_14945.
Acetate => Acetyl-CoA. ATP + Acetate + CoA <=> AMP + Diphosphate + Acetyl-CoA (R00235, EC 6.2.1.1). Catalysed by acetyl-CoA synthetase: acs (ABIS04_11640).
10-Formyltetrahydrofolate => 5,10-Methenyltetrahydrofolate. 5,10-Methenyltetrahydrofolate + H2O <=> 10-Formyltetrahydrofolate + H+ (R01655, EC 3.5.4.9). Catalysed by methylenetetrahydrofolate dehydrogenase (NADP+) / methenyltetrahydrofolate cyclohydrolase: folD (ABIS04_06530).
5,10-Methenyltetrahydrofolate => 5,10-Methylenetetrahydrofolate. 5,10-Methylenetetrahydrofolate + NADP+ <=> 5,10-Methenyltetrahydrofolate + NADPH (R01220, EC 1.5.1.5). Catalysed by methylenetetrahydrofolate dehydrogenase (NADP+) / methenyltetrahydrofolate cyclohydrolase: folD.
5,10-Methylenetetrahydrofolate => 5-Methyltetrahydrofolate. 5-Methyltetrahydrofolate + NAD+ <=> 5,10-Methylenetetrahydrofolate + NADH + H+ (R07168, EC 1.5.1.54). Catalysed by methylenetetrahydrofolate reductase (NADH): metF (ABIS04_16950).
3-Oxopropanoate => Acetyl-CoA. 3-Oxopropanoate + CoA + NAD+ <=> Acetyl-CoA + CO2 + NADH + H+ (R00705, EC 1.2.1.18, 1.2.1.27). Catalysed by malonate-semialdehyde dehydrogenase (acetylating) / methylmalonate-semialdehyde dehydrogenase: ABIS04_04420, ABIS04_12395.
3-Oxopropanoate => Acetyl-CoA. 3-Oxopropanoate + CoA + NADP+ <=> Acetyl-CoA + CO2 + NADPH + H+ (R00706, EC 1.2.1.18). Catalysed by malonate-semialdehyde dehydrogenase (acetylating) / methylmalonate-semialdehyde dehydrogenase: ABIS04_04420, ABIS04_12395.
2-Dehydro-3-deoxy-D-gluconate => 2-Dehydro-3-deoxy-6-phospho-D-gluconate. ATP + 2-Dehydro-3-deoxy-D-gluconate <=> ADP + 2-Dehydro-3-deoxy-6-phospho-D-gluconate (R01541, EC 2.7.1.45). Catalysed by 2-dehydro-3-deoxygluconokinase: ABIS04_04000.
(S)-Malate <=> Pyruvate + CO2. (S)-Malate + NADP+ <=> Pyruvate + CO2 + NADPH + H+ (R00216, EC 1.1.1.40). Catalysed by malate dehydrogenase (oxaloacetate-decarboxylating)(NADP+): ABIS04_18045.
D-Ribose 5-phosphate <=> 5-Phospho-alpha-D-ribose 1-diphosphate. ATP + D-Ribose 5-phosphate <=> AMP + 5-Phospho-alpha-D-ribose 1-diphosphate (R01049, EC 2.7.6.1). Catalysed by ribose-phosphate pyrophosphokinase: ABIS04_03875.
Pyruvate => Acetyl-CoA. Pyruvate + CoA + NAD+ <=> Acetyl-CoA + CO2 + NADH + H+ (R00209, EC 1.2.1.104). Catalysed by pyruvate dehydrogenase E1 component: aceE (ABIS04_18135); dihydrolipoyl dehydrogenase: lpdA; pyruvate dehydrogenase E2 component (dihydrolipoyllysine-residue acetyltransferase): aceF (ABIS04_18130).
Crotonoyl-CoA => Butanoyl-CoA. Butanoyl-CoA + NAD+ <=> Crotonoyl-CoA + NADH + H+ (R01171, EC 1.3.1.44). Catalysed by enoyl-[acyl-carrier protein] reductase / trans-2-enoyl-CoA reductase (NAD+): fabV (ABIS04_06590).
2-Oxoglutarate => Succinyl-CoA. 2-Oxoglutarate + CoA + NAD+ <=> Succinyl-CoA + CO2 + NADH + H+ (R08549, EC 1.2.1.105). Catalysed by 2-oxoglutarate dehydrogenase E1 component: sucA; dihydrolipoyl dehydrogenase: lpdA; 2-oxoglutarate dehydrogenase E2 component (dihydrolipoamide succinyltransferase): odhB.
alpha-D-Glucose 6-phosphate <=> beta-D-Fructose 6-phosphate (R02740, EC 5.3.1.9). Catalysed by glucose-6-phosphate isomerase: pgi.
L-Serine => Ammonia + Pyruvate. L-Serine <=> Pyruvate + Ammonia (R00220, EC 4.3.1.17, 4.3.1.19). Catalysed by L-serine dehydratase: ABIS04_11290; threonine dehydratase: ilvA (ABIS04_01945).
Formate => CO2. Formate + NAD+ <=> H+ + CO2 + NADH (R00519, EC 1.17.1.9). Catalysed by formate dehydrogenase major subunit: ABIS04_00300, ABIS04_00345, fdhF (ABIS04_15130); formate dehydrogenase iron-sulfur subunit: fdh3B (ABIS04_00305), fdh3B (ABIS04_00350); formate dehydrogenase subunit gamma: ABIS04_00310, ABIS04_00355.
Formaldehyde => Formate. S-Formylglutathione + H2O <=> Formate + Glutathione (R00527, EC 3.1.2.12). Catalysed by S-formylglutathione hydrolase: fghA (ABIS04_19585).
Formaldehyde => Formate. S-(Hydroxymethyl)glutathione + NAD+ <=> S-Formylglutathione + NADH + H+ (R06983, EC 1.1.1.284). Catalysed by S-(hydroxymethyl)glutathione dehydrogenase / alcohol dehydrogenase: ABIS04_19590.

The pathway described above: Carbon metabolism - Shewanella sp. H8
KEGG pathway sheh01200
Class: Pathway map

[Modules complete in this genome]
Serine biosynthesis, glycerate-3P => serine (M00020)
Cysteine biosynthesis, serine => cysteine (M00021)
Citrate cycle, first carbon oxidation, oxaloacetate => 2-oxoglutarate (M00010)
Citrate cycle, second carbon oxidation, 2-oxoglutarate => oxaloacetate (M00011)
Glyoxylate cycle (M00012)
Glycolysis, core module involving three-carbon compounds (M00002)
Pentose phosphate pathway (Pentose phosphate cycle) (M00004)
PRPP biosynthesis, ribose-5P => PRPP (M00005)
Pentose phosphate pathway, oxidative phase, glucose-6P => ribulose-5P (M00006)
Pentose phosphate pathway, non-oxidative phase, fructose-6P => ribose-5P (M00007)
Entner-Doudoroff pathway, glucose-6P => glyceraldehyde-3P + pyruvate (M00008)
Citrate cycle (TCA cycle, Krebs cycle) (M00009)
Glycine cleavage system (M00621)
Phosphate acetyltransferase-acetate kinase pathway, acetyl-CoA => acetate (M00579)
CAM (Crassulacean acid metabolism), dark (M00168)
Pyruvate oxidation, pyruvate => acetyl-CoA (M00307)
Methylcitrate cycle (M00982)
